Pathway: Metabolic pathways - Sinorhizobium numidicum (part 3 of 9)
KEGG pathway enu01100
Organism: Sinorhizobium numidicum (Prokaryotes > Bacteria > Alphaproteobacteria > Sinorhizobium)
Projected from a reference pathway through KEGG orthologs, so not all of it need apply to this organism.

Guanine ribonucleotide biosynthesis, IMP => GDP,GTP (module M00050, complete in this genome)
Step 2: Xanthosine 5'-phosphate <=> GMP. ATP + Xanthosine 5'-phosphate + Ammonia <=> AMP + Diphosphate + GMP (R01230, EC 6.3.5.2). Catalysed by GMP synthase (glutamine-hydrolysing): guaA (PYH37_002507), PYH37_005622. Alternatively: ATP + Xanthosine 5'-phosphate + L-Glutamine + H2O <=> AMP + Diphosphate + GMP + L-Glutamate (R01231, EC 6.3.5.2). Catalysed by GMP synthase (glutamine-hydrolysing): guaA, PYH37_005622.
Step 3: GMP <=> GDP. ATP + GMP <=> ADP + GDP (R00332, EC 2.7.4.8). Catalysed by guanylate kinase: gmk (PYH37_003385).
Step 4: GDP <=> GTP. ATP + GDP <=> ADP + GTP (R00330, EC 2.7.4.6). Catalysed by nucleoside-diphosphate kinase: ndk (PYH37_003402).

Pyrimidine ribonucleotide biosynthesis, UMP => UDP/UTP,CDP/CTP (module M00052, complete in this genome)
Step 1: UMP <=> UDP. ATP + UMP <=> ADP + UDP (R00158, EC 2.7.4.22). Catalysed by uridylate kinase: pyrH (PYH37_003746).
Step 2: UDP <=> UTP. ATP + UDP <=> ADP + UTP (R00156, EC 2.7.4.6). Catalysed by nucleoside-diphosphate kinase: ndk.
Step 3: UTP <=> CTP. ATP + UTP + Ammonia <=> ADP + Orthophosphate + CTP (R00571, EC 6.3.4.2). Catalysed by CTP synthase: PYH37_003687. Alternatively: ATP + UTP + L-Glutamine + H2O <=> ADP + Orthophosphate + CTP + L-Glutamate (R00573, EC 6.3.4.2). Catalysed by CTP synthase: PYH37_003687.
Step 4: CTP <=> CDP. ATP + CDP <=> ADP + CTP (R00570, EC 2.7.4.6). Catalysed by nucleoside-diphosphate kinase: ndk.

Glucuronate degradation, glucuronate => pyruvate + glyceraldehyde-3P (module M00061, complete in this genome)
Step 1: D-Glucuronate <=> D-Fructuronate (R01482, EC 5.3.1.12). Catalysed by glucuronate isomerase: uxaC (PYH37_001578).
Step 2: D-Fructuronate <=> D-Mannonate. D-Mannonate + NAD+ <=> D-Fructuronate + NADH + H+ (R02454, EC 1.1.1.57). Catalysed by fructuronate reductase: PYH37_001583.
Step 3: D-Mannonate <=> 2-Dehydro-3-deoxy-D-gluconate. D-Mannonate <=> 2-Dehydro-3-deoxy-D-gluconate + H2O (R05606, EC 4.2.1.8). Catalysed by mannonate dehydratase: uxuA (PYH37_001576).
Step 4: 2-Dehydro-3-deoxy-D-gluconate <=> 2-Dehydro-3-deoxy-6-phospho-D-gluconate. ATP + 2-Dehydro-3-deoxy-D-gluconate <=> ADP + 2-Dehydro-3-deoxy-6-phospho-D-gluconate (R01541, EC 2.7.1.45). Catalysed by 2-dehydro-3-deoxygluconokinase: PYH37_004885.
Step 5: 2-Dehydro-3-deoxy-6-phospho-D-gluconate <=> Pyruvate + D-Glyceraldehyde 3-phosphate. 2-Dehydro-3-deoxy-6-phospho-D-gluconate <=> D-Glyceraldehyde 3-phosphate + Pyruvate (R05605, EC 4.1.2.14). Catalysed by 2-dehydro-3-deoxyphosphogluconate aldolase / (4S)-4-hydroxy-2-oxoglutarate aldolase: PYH37_005434.

Tyrosine degradation, tyrosine => homogentisate (module M00044, complete in this genome)
Step 1: L-Tyrosine <=> 3-(4-Hydroxyphenyl)pyruvate. L-Tyrosine + 2-Oxoglutarate <=> 3-(4-Hydroxyphenyl)pyruvate + L-Glutamate (R00734, EC 2.6.1.1, 2.6.1.57, 2.6.1.9). Catalysed by aspartate aminotransferase: PYH37_004794, PYH37_005763, PYH37_006201, PYH37_006289; histidinol-phosphate aminotransferase: PYH37_003286, hisC; aromatic-amino-acid transaminase: tatA (PYH37_002498).
Step 2: 3-(4-Hydroxyphenyl)pyruvate <=> Homogentisate. 3-(4-Hydroxyphenyl)pyruvate + Oxygen <=> Homogentisate + CO2 (R02521, EC 1.13.11.27). Catalysed by 4-hydroxyphenylpyruvate dioxygenase: hppD (PYH37_005498).
Step 3: Homogentisate <=> 4-Maleylacetoacetate. Homogentisate + Oxygen <=> 4-Maleylacetoacetate (R02519, EC 1.13.11.5). Catalysed by homogentisate 1,2-dioxygenase: hmgA (PYH37_005495).
Step 4: 4-Maleylacetoacetate <=> 4-Fumarylacetoacetate (R03181, EC 5.2.1.2). Catalysed by maleylacetoacetate isomerase: maiA (PYH37_005493).
Step 5: 4-Fumarylacetoacetate <=> Acetoacetate + Fumarate. Acetoacetate + Fumarate <=> 4-Fumarylacetoacetate + H2O (R01364, EC 3.7.1.2). Catalysed by fumarylacetoacetate (FAA) hydrolase: PYH37_005494.

Histidine degradation, histidine => N-formiminoglutamate => glutamate (module M00045, complete in this genome)
Step 1: L-Histidine <=> Urocanate. L-Histidine <=> Urocanate + Ammonia (R01168, EC 4.3.1.3). Catalysed by histidine ammonia-lyase: hutH (PYH37_000703), PYH37_004718, PYH37_005197.
Step 2: Urocanate <=> 4-Imidazolone-5-propanoate. 4-Imidazolone-5-propanoate <=> Urocanate + H2O (R02914, EC 4.2.1.49). Catalysed by urocanate hydratase: PYH37_000701, PYH37_004713.
Step 3: 4-Imidazolone-5-propanoate <=> N-Formimino-L-glutamate. 4-Imidazolone-5-propanoate + H2O <=> N-Formimino-L-glutamate (R02288, EC 3.5.2.7). Catalysed by imidazolonepropionase: hutI (PYH37_000704).
Step 4: N-Formimino-L-glutamate <=> N-Formyl-L-glutamate. N-Formimino-L-glutamate + H2O <=> N-Formyl-L-glutamate + Ammonia (R02286, EC 3.5.3.13). Catalysed by formimidoylglutamate deiminase: hutF (PYH37_005193).
Step 5: N-Formyl-L-glutamate <=> L-Glutamate. N-Formyl-L-glutamate + H2O <=> Formate + L-Glutamate (R00525, EC 3.5.1.68). Catalysed by N-formylglutamate deformylase: hutG (PYH37_000702).

NAD biosynthesis, aspartate => quinolinate => NAD (module M00115, complete in this genome)
Step 1: L-Aspartate <=> Iminoaspartate. L-Aspartate + Oxygen <=> Iminoaspartate + Hydrogen peroxide (R00481, EC 1.4.3.16). Catalysed by L-aspartate oxidase: PYH37_003339.
Step 2: Iminoaspartate <=> Quinolinate. Quinolinate + 2 H2O + Orthophosphate <=> Iminoaspartate + Glycerone phosphate (R04292, EC 2.5.1.72). Catalysed by quinolinate synthase: nadA (PYH37_003338).
Step 3: Quinolinate <=> Nicotinate D-ribonucleotide. Nicotinate D-ribonucleotide + Diphosphate + CO2 <=> Quinolinate + 5-Phospho-alpha-D-ribose 1-diphosphate (R03348, EC 2.4.2.19). Catalysed by nicotinate-nucleotide pyrophosphorylase (carboxylating): nadC (PYH37_003340).
Step 4: Nicotinate D-ribonucleotide <=> Deamino-NAD+. ATP + Nicotinate D-ribonucleotide <=> Diphosphate + Deamino-NAD+ (R03005, EC 2.7.7.18). Catalysed by nicotinate-nucleotide adenylyltransferase: PYH37_005645.
Step 5: Deamino-NAD+ <=> NAD+. ATP + Deamino-NAD+ + Ammonia <=> AMP + Diphosphate + NAD+ (R00189, EC 6.3.1.5). Catalysed by NAD+ synthase: nadE (PYH37_000237), PYH37_004228.

Coenzyme A biosynthesis, pantothenate => CoA (module M00120, complete in this genome)
Step 1: Pantothenate <=> D-4'-Phosphopantothenate. ATP + Pantothenate <=> ADP + D-4'-Phosphopantothenate (R03018, EC 2.7.1.33). Catalysed by type I pantothenate kinase: coaA (PYH37_002238).
Step 2: D-4'-Phosphopantothenate <=> (R)-4'-Phosphopantothenoyl-L-cysteine. CTP + D-4'-Phosphopantothenate + L-Cysteine <=> CMP + Diphosphate + (R)-4'-Phosphopantothenoyl-L-cysteine (R04231, EC 6.3.2.5). Catalysed by phosphopantothenoylcysteine decarboxylase / phosphopantothenate---cysteine ligase: coaBC (PYH37_002560).
Step 3: (R)-4'-Phosphopantothenoyl-L-cysteine <=> Pantetheine 4'-phosphate. (R)-4'-Phosphopantothenoyl-L-cysteine <=> Pantetheine 4'-phosphate + CO2 (R03269, EC 4.1.1.36). Catalysed by phosphopantothenoylcysteine decarboxylase / phosphopantothenate---cysteine ligase: coaBC.
Step 4: Pantetheine 4'-phosphate <=> Dephospho-CoA. ATP + Pantetheine 4'-phosphate <=> Diphosphate + Dephospho-CoA (R03035, EC 2.7.7.3). Catalysed by pantetheine-phosphate adenylyltransferase: coaD (PYH37_004084).
Step 5: Dephospho-CoA <=> CoA. ATP + Dephospho-CoA <=> ADP + CoA (R00130, EC 2.7.1.24). Catalysed by dephospho-CoA kinase: coaE (PYH37_005814).

Biotin biosynthesis, pimeloyl-ACP/CoA => biotin (module M00123, complete in this genome)
Step 1: Pimeloyl-[acyl-carrier protein] <=> 8-Amino-7-oxononanoate. Pimeloyl-[acyl-carrier protein] + L-Alanine <=> 8-Amino-7-oxononanoate + Acyl-carrier protein + CO2 (R10124, EC 2.3.1.47). Catalysed by 8-amino-7-oxononanoate synthase: PYH37_005948.
Step 2: New starting compound: Pimeloyl-CoA <=> 8-Amino-7-oxononanoate. Pimeloyl-CoA + L-Alanine <=> 8-Amino-7-oxononanoate + CoA + CO2 (R03210, EC 2.3.1.47). Catalysed by 8-amino-7-oxononanoate synthase: PYH37_005948.
Step 3: 8-Amino-7-oxononanoate <=> 7,8-Diaminononanoate. S-Adenosyl-L-methionine + 8-Amino-7-oxononanoate <=> S-Adenosyl-4-methylthio-2-oxobutanoate + 7,8-Diaminononanoate (R03231, EC 2.6.1.62). Catalysed by adenosylmethionine---8-amino-7-oxononanoate aminotransferase: PYH37_005950.
Step 4: 7,8-Diaminononanoate <=> Dethiobiotin. ATP + 7,8-Diaminononanoate + CO2 <=> ADP + Orthophosphate + Dethiobiotin (R03182, EC 6.3.3.3). Catalysed by dethiobiotin synthetase: bioD (PYH37_005949).
Step 5: Dethiobiotin <=> Biotin. Dethiobiotin + Sulfur donor + 2 S-Adenosyl-L-methionine + 2 e- + 2 H+ <=> Biotin + 2 L-Methionine + 2 5'-Deoxyadenosine (R01078, EC 2.8.1.6). Catalysed by biotin synthase: bioB (PYH37_005947).

Molybdenum cofactor biosynthesis, GTP => molybdenum cofactor (module M00880, complete in this genome)
Step 1: GTP <=> (8S)-3',8-Cyclo-7,8-dihydroguanosine 5'-triphosphate. GTP + S-Adenosyl-L-methionine + Reduced acceptor <=> (8S)-3',8-Cyclo-7,8-dihydroguanosine 5'-triphosphate + 5'-Deoxyadenosine + L-Methionine + Acceptor (R09394, EC 4.1.99.22). Catalysed by GTP 3',8-cyclase: moaA (PYH37_004248).
Step 2: (8S)-3',8-Cyclo-7,8-dihydroguanosine 5'-triphosphate <=> Precursor Z. (8S)-3',8-Cyclo-7,8-dihydroguanosine 5'-triphosphate + H2O <=> Precursor Z + Diphosphate (R11372, EC 4.6.1.17). Catalysed by cyclic pyranopterin monophosphate synthase: moaC (PYH37_003998).
Step 3: Precursor Z <=> Molybdopterin. Precursor Z + 2 Thiocarboxy-[sulfur-carrier protein] <=> Molybdopterin + 2 Sulfur-carrier protein (R09395, EC 2.8.1.12). Catalysed by molybdopterin synthase catalytic subunit: PYH37_003406.
Step 4: Molybdopterin <=> Adenylated molybdopterin. ATP + Molybdopterin <=> Diphosphate + Adenylated molybdopterin (R09726, EC 2.7.7.75). Catalysed by molybdopterin adenylyltransferase: moaB (PYH37_003050).
Step 5: Adenylated molybdopterin <=> Molybdoenzyme molybdenum cofactor. Adenylated molybdopterin + Molybdate <=> Molybdoenzyme molybdenum cofactor + AMP + H2O (R09735, EC 2.10.1.1). Catalysed by molybdopterin molybdotransferase: PYH37_003997.

Adenine ribonucleotide biosynthesis, IMP => ADP,ATP (module M00049, complete in this genome)
Step 1: IMP <=> N6-(1,2-Dicarboxyethyl)-AMP. GTP + IMP + L-Aspartate <=> GDP + Orthophosphate + N6-(1,2-Dicarboxyethyl)-AMP (R01135, EC 6.3.4.4). Catalysed by adenylosuccinate synthase: PYH37_002134, PYH37_005280.
Step 2: N6-(1,2-Dicarboxyethyl)-AMP <=> AMP. N6-(1,2-Dicarboxyethyl)-AMP <=> Fumarate + AMP (R01083, EC 4.3.2.2). Catalysed by adenylosuccinate lyase: purB.
Step 3: AMP <=> ADP. ATP + AMP <=> 2 ADP (R00127, EC 2.7.4.3). Catalysed by adenylate kinase: PYH37_003623.
Step 4: ADP <=> ATP. ATP + NDP <=> ADP + Nucleoside triphosphate (R00331, EC 2.7.4.6). Catalysed by nucleoside-diphosphate kinase: ndk.

C1-unit interconversion, prokaryotes (module M00140, complete in this genome)
Step 1: Tetrahydrofolate <=> 5,10-Methylenetetrahydrofolate. Reaction R00945 (PYH37_003445), as in step 4 of module M00975.
Step 2: 5,10-Methylenetetrahydrofolate <=> 5,10-Methenyltetrahydrofolate. 5,10-Methylenetetrahydrofolate + NADP+ <=> 5,10-Methenyltetrahydrofolate + NADPH (R01220, EC 1.5.1.5). Catalysed by methylenetetrahydrofolate dehydrogenase (NADP+) / methenyltetrahydrofolate cyclohydrolase: folD (PYH37_002907).
Step 3: 5,10-Methenyltetrahydrofolate <=> 10-Formyltetrahydrofolate. 5,10-Methenyltetrahydrofolate + H2O <=> 10-Formyltetrahydrofolate + H+ (R01655, EC 3.5.4.9). Catalysed by methylenetetrahydrofolate dehydrogenase (NADP+) / methenyltetrahydrofolate cyclohydrolase: folD.
Step 4: 10-Formyltetrahydrofolate <=> Tetrahydrofolate. Tetrahydrofolate + Formate + ATP <=> ADP + Orthophosphate + 10-Formyltetrahydrofolate (R00943, EC 6.3.4.3). Catalysed by formate--tetrahydrofolate ligase: PYH37_004870.

Glycine cleavage system (module M00621, complete in this genome)
Step 1: Glycine + Lipoylprotein <=> [Protein]-S8-aminomethyldihydrolipoyllysine + CO2 (R03425, EC 1.4.4.2). Catalysed by glycine cleavage system P protein (glycine dehydrogenase): gcvP (PYH37_004119).
Step 2: [Protein]-S8-aminomethyldihydrolipoyllysine + Tetrahydrofolate <=> Dihydrolipoylprotein + 5,10-Methylenetetrahydrofolate + Ammonia (R04125, EC 2.1.2.10). Catalysed by glycine cleavage system T protein (aminomethyltransferase): gcvT (PYH37_004117).
Step 3: Dihydrolipoylprotein <=> Lipoylprotein. Dihydrolipoylprotein + NAD+ <=> Lipoylprotein + NADH + H+ (R03815, EC 1.8.1.4). Catalysed by dihydrolipoyl dehydrogenase: lpdA.
Step 4: From the substrate of step 2: Glycine + Tetrahydrofolate <=> Ammonia + 5,10-Methylenetetrahydrofolate. Glycine + Tetrahydrofolate + NAD+ <=> 5,10-Methylenetetrahydrofolate + Ammonia + CO2 + NADH + H+ (R01221, EC 1.4.1.27). Catalysed by glycine cleavage system P protein (glycine dehydrogenase): gcvP; dihydrolipoyl dehydrogenase: lpdA; glycine cleavage system T protein (aminomethyltransferase): gcvT; glycine cleavage system H protein: gcvH (PYH37_004118).

Leucine biosynthesis, 2-oxoisovalerate => 2-oxoisocaproate (module M00432, complete in this genome)
Step 1: 3-Methyl-2-oxobutanoic acid + Acetyl-CoA <=> alpha-Isopropylmalate. alpha-Isopropylmalate + CoA <=> Acetyl-CoA + 3-Methyl-2-oxobutanoic acid + H2O (R01213, EC 2.3.3.13). Catalysed by 2-isopropylmalate synthase: cimA (PYH37_003358), leuA (PYH37_004859).
Step 2: alpha-Isopropylmalate => (2R,3S)-3-Isopropylmalate. alpha-Isopropylmalate <=> 2-Isopropylmaleate + H2O (R03968, EC 4.2.1.33). Catalysed by 3-isopropylmalate/(R)-2-methylmalate dehydratase large subunit: leuC (PYH37_005683); 3-isopropylmalate/(R)-2-methylmalate dehydratase small subunit: leuD (PYH37_005662). Then: (2R,3S)-3-Isopropylmalate <=> 2-Isopropylmaleate + H2O (R04001, EC 4.2.1.33). Catalysed by 3-isopropylmalate/(R)-2-methylmalate dehydratase large subunit: leuC; 3-isopropylmalate/(R)-2-methylmalate dehydratase small subunit: leuD.
Step 3: (2R,3S)-3-Isopropylmalate <=> 4-Methyl-2-oxopentanoate. (2R,3S)-3-Isopropylmalate + NAD+ <=> (2S)-2-Isopropyl-3-oxosuccinate + NADH + H+ (R04426, EC 1.1.1.85). Catalysed by 3-isopropylmalate dehydrogenase: leuB (PYH37_005782). Then: 4-Methyl-2-oxopentanoate + CO2 <=> (2S)-2-Isopropyl-3-oxosuccinate (R01652). Non-enzymatic.

Fatty acid biosynthesis, initiation (module M00082, complete in this genome)
Step 1: Acetyl-CoA <=> Malonyl-CoA. ATP + Acetyl-CoA + HCO3- <=> ADP + Orthophosphate + Malonyl-CoA (R00742, EC 6.4.1.2). Catalysed by acetyl-CoA carboxylase, biotin carboxylase subunit: accC (PYH37_003565), accC (PYH37_006294); acetyl-CoA carboxylase carboxyl transferase subunit alpha: PYH37_005182; acetyl-CoA carboxylase carboxyl transferase subunit beta: accD (PYH37_002220); acetyl-CoA carboxylase biotin carboxyl carrier protein: accB (PYH37_003566), PYH37_006295; acetyl-CoA/propionyl-CoA/long-chain acyl-CoA carboxylase, biotin carboxylase, biotin carboxyl carrier protein: PYH37_001526.
Step 2: Malonyl-CoA <=> Malonyl-[acyl-carrier protein]. Malonyl-CoA + Acyl-carrier protein <=> CoA + Malonyl-[acyl-carrier protein] (R01626, EC 2.3.1.39). Catalysed by [acyl-carrier-protein] S-malonyltransferase: fabD (PYH37_003379).
Step 3: From the substrate of step 1: Acetyl-CoA <=> Acetyl-[acyl-carrier protein]. Reaction R01624. No gene is listed for this step.
Step 4: Acetyl-[acyl-carrier protein] + Malonyl-[acyl-carrier protein] <=> Acetoacetyl-[acp]. Reaction R04355 (fabB, fabF, PYH37_004331, PYH37_004332), as in step 1 of module M00083.
  Alternative to steps 3-4: Acetyl-CoA + Malonyl-[acyl-carrier protein] <=> Acetoacetyl-[acp]. Acetyl-CoA + Malonyl-[acyl-carrier protein] <=> Acetoacetyl-[acp] + CoA + CO2 (R10707, EC 2.3.1.180). Catalysed by 3-oxoacyl-[acyl-carrier-protein] synthase III: PYH37_003461, PYH37_005951.

dTDP-L-Rha biosynthesis, Glc-1P => dTDP-L-Rha (module M00793, complete in this genome)
Step 1: D-Glucose 1-phosphate <=> dTDP-glucose. dTTP + D-Glucose 1-phosphate <=> Diphosphate + dTDP-glucose (R02328, EC 2.7.7.24). Catalysed by glucose-1-phosphate thymidylyltransferase: rfbA (PYH37_000315), rfbA (PYH37_000468).
Step 2: dTDP-glucose <=> dTDP-4-oxo-6-deoxy-D-glucose. dTDP-glucose <=> dTDP-4-oxo-6-deoxy-D-glucose + H2O (R06513, EC 4.2.1.46). Catalysed by dTDP-glucose 4,6-dehydratase: rfbB (PYH37_000317), rfbB (PYH37_000466).
Step 3: dTDP-4-oxo-6-deoxy-D-glucose <=> dTDP-4-dehydro-beta-L-rhamnose (R06514, EC 5.1.3.13). Catalysed by dTDP-4-dehydrorhamnose 3,5-epimerase: rfbC (PYH37_000316), rfbC (PYH37_000465), rfbC (PYH37_004952).
Step 4: dTDP-4-dehydro-beta-L-rhamnose <=> dTDP-L-rhamnose. dTDP-L-rhamnose + NADP+ <=> dTDP-4-dehydro-beta-L-rhamnose + NADPH + H+ (R02777, EC 1.1.1.133). Catalysed by dTDP-4-dehydrorhamnose reductase: rfbD (PYH37_000318), rfbD (PYH37_000467).

Guanine ribonucleotide degradation, GMP => Urate (module M00959, complete in this genome)
Step 1: GMP <=> Guanosine. GMP + H2O <=> Guanosine + Orthophosphate (R01227, EC 3.1.3.5). Catalysed by 5'/3'-nucleotidase: surE; 5'-nucleotidase / UDP-sugar diphosphatase: PYH37_005360.
Step 2: Guanosine <=> Guanine. Guanosine + Orthophosphate <=> Guanine + alpha-D-Ribose 1-phosphate (R02147, EC 2.4.2.1). Catalysed by purine-nucleoside phosphorylase: PYH37_002321; purine-nucleoside/S-methyl-5'-thioadenosine phosphorylase / adenosine deaminase: pgeF.
Step 3: Guanine <=> Xanthine. Guanine + H2O <=> Xanthine + Ammonia (R01676, EC 3.5.4.3). Catalysed by guanine deaminase: guaD (PYH37_000940), guaD (PYH37_004900).
Step 4: Xanthine <=> Urate. Reaction R02103 (PYH37_000163, PYH37_005097, PYH37_000164, PYH37_005096, xdhA, xdhB, PYH37_000165, paoA), as in step 7 of module M00958.

Ectoine degradation, ectoine => aspartate (module M00919, complete in this genome)
Step 1: Ectoine <=> N(alpha)-Acetyl-L-2,4-diaminobutyrate. Ectoine + H2O <=> N(alpha)-Acetyl-L-2,4-diaminobutyrate (R09800, EC 3.5.4.44). Catalysed by ectoine hydrolase: doeA (PYH37_000810).
Step 2: N(alpha)-Acetyl-L-2,4-diaminobutyrate <=> L-2,4-Diaminobutanoate. N(alpha)-Acetyl-L-2,4-diaminobutyrate + H2O <=> L-2,4-Diaminobutanoate + Acetate (R09801, EC 3.5.1.125). Catalysed by N2-acetyl-L-2,4-diaminobutanoate deacetylase: doeB (PYH37_000809).
Step 3: L-2,4-Diaminobutanoate <=> L-Aspartate 4-semialdehyde. L-Glutamate + L-Aspartate 4-semialdehyde <=> 2-Oxoglutarate + L-2,4-Diaminobutanoate (R06977, EC 2.6.1.76). Catalysed by diaminobutyrate-2-oxoglutarate transaminase: PYH37_000765, ectB (PYH37_006046); L-2,4-diaminobutyrate transaminase: PYH37_000821, PYH37_006057.
Step 4: L-Aspartate 4-semialdehyde <=> L-Aspartate. L-Aspartate 4-semialdehyde + NAD+ + H2O <=> L-Aspartate + NADH + H+ (R09805, EC 1.2.1.-). Catalysed by aspartate-semialdehyde dehydrogenase: PYH37_000820.

Serine biosynthesis, glycerate-3P => serine (module M00020, complete in this genome)
Step 1: 3-Phospho-D-glycerate <=> 3-Phosphonooxypyruvate. 3-Phospho-D-glycerate + NAD+ <=> 3-Phosphonooxypyruvate + NADH + H+ (R01513, EC 1.1.1.95). Catalysed by D-3-phosphoglycerate dehydrogenase / 2-oxoglutarate reductase: PYH37_001367, PYH37_002167, PYH37_004705, serA (PYH37_005282).
Step 2: 3-Phosphonooxypyruvate <=> O-Phospho-L-serine. O-Phospho-L-serine + 2-Oxoglutarate <=> 3-Phosphonooxypyruvate + L-Glutamate (R04173, EC 2.6.1.52). Catalysed by phosphoserine aminotransferase: PYH37_005283.
Step 3: O-Phospho-L-serine <=> L-Serine. O-Phospho-L-serine + H2O <=> L-Serine + Orthophosphate (R00582, EC 3.1.3.3). Catalysed by phosphoserine phosphatase: serB (PYH37_004579).

Phenylalanine biosynthesis, chorismate => phenylpyruvate => phenylalanine (module M00024, complete in this genome)
Step 1: Chorismate <=> Prephenate (R01715, EC 5.4.99.5). Catalysed by chorismate mutase: PYH37_005691.
Step 2: Prephenate <=> Phenylpyruvate. Prephenate <=> Phenylpyruvate + H2O + CO2 (R01373, EC 4.2.1.51, 4.2.1.91). Catalysed by cyclohexadienyl dehydratase: PYH37_001298; prephenate dehydratase: PYH37_002406.
Step 3: Phenylpyruvate <=> L-Phenylalanine. L-Phenylalanine + 2-Oxoglutarate <=> Phenylpyruvate + L-Glutamate (R00694, EC 2.6.1.1, 2.6.1.57, 2.6.1.9). Catalysed by aspartate aminotransferase: PYH37_004794, PYH37_005763, PYH37_006201, PYH37_006289; histidinol-phosphate aminotransferase: PYH37_003286, hisC; aromatic-amino-acid transaminase: tatA.

Tyrosine biosynthesis, chorismate => arogenate => tyrosine (module M00040, complete in this genome)
Step 1: Chorismate <=> Prephenate. Reaction R01715 (PYH37_005691), as in step 1 of module M00024.
Step 2: Prephenate <=> L-Arogenate. Oxaloacetate + L-Arogenate <=> L-Aspartate + Prephenate (R01731, EC 2.6.1.57). Catalysed by aromatic-amino-acid transaminase: tatA.
Step 3: L-Arogenate <=> L-Tyrosine. L-Arogenate + NAD+ <=> L-Tyrosine + CO2 + NADH + H+ (R00732, EC 1.3.1.43). Catalysed by cyclohexadieny/prephenate dehydrogenase: PYH37_005163.

Proline biosynthesis, glutamate => proline (module M00015, complete in this genome)
Step 1: L-Glutamate <=> L-Glutamyl 5-phosphate. ATP + L-Glutamate <=> ADP + L-Glutamyl 5-phosphate (R00239, EC 2.7.2.11). Catalysed by glutamate 5-kinase: proB (PYH37_005643).
Step 2: L-Glutamyl 5-phosphate <=> L-Glutamate 5-semialdehyde. L-Glutamate 5-semialdehyde + Orthophosphate + NADP+ <=> L-Glutamyl 5-phosphate + NADPH + H+ (R03313, EC 1.2.1.41). Catalysed by glutamate-5-semialdehyde dehydrogenase: PYH37_005644.
Step 3: L-Glutamate 5-semialdehyde <=> (S)-1-Pyrroline-5-carboxylate. L-Glutamate 5-semialdehyde <=> (S)-1-Pyrroline-5-carboxylate + H2O (R03314). Non-enzymatic.
Step 4: (S)-1-Pyrroline-5-carboxylate <=> L-Proline. L-Proline + NADP+ <=> (S)-1-Pyrroline-5-carboxylate + NADPH + H+ (R01251, EC 1.5.1.2). Catalysed by pyrroline-5-carboxylate reductase: proC (PYH37_004813).

Propanoyl-CoA metabolism, propanoyl-CoA => succinyl-CoA (module M00741, complete in this genome)
Step 1: Propanoyl-CoA <=> (S)-Methylmalonyl-CoA. ATP + Propanoyl-CoA + HCO3- <=> ADP + Orthophosphate + (S)-Methylmalonyl-CoA (R01859, EC 6.4.1.3). Catalysed by propionyl-CoA carboxylase alpha subunit: PYH37_001186; propionyl-CoA carboxylase beta subunit: PYH37_001184; acetyl-CoA/propionyl-CoA/long-chain acyl-CoA carboxylase, biotin carboxylase, biotin carboxyl carrier protein: PYH37_001526.
Step 2: (S)-Methylmalonyl-CoA <=> (R)-Methylmalonyl-CoA. (R)-Methylmalonyl-CoA <=> (S)-Methylmalonyl-CoA (R02765, EC 5.1.99.1). Catalysed by methylmalonyl-CoA/ethylmalonyl-CoA epimerase: mce (PYH37_003525).
Step 3: (R)-Methylmalonyl-CoA <=> Succinyl-CoA (R00833, EC 5.4.99.2). Catalysed by methylmalonyl-CoA mutase: scpA (PYH37_001187).

UDP-Glc biosynthesis, Glc => UDP-Glc (module M00549, complete in this genome)
Step 1: alpha-D-Glucose <=> alpha-D-Glucose 6-phosphate. ATP + alpha-D-Glucose <=> ADP + alpha-D-Glucose 6-phosphate (R01786, EC 2.7.1.2). Catalysed by glucokinase: PYH37_002351.
Step 2: alpha-D-Glucose 6-phosphate <=> D-Glucose 1-phosphate. D-Glucose 1-phosphate <=> alpha-D-Glucose 6-phosphate (R00959, EC 5.4.2.2). Catalysed by phosphoglucomutase: PYH37_005397.
Step 3: D-Glucose 1-phosphate <=> UDP-glucose. UTP + D-Glucose 1-phosphate <=> Diphosphate + UDP-glucose (R00289, EC 2.7.7.9). Catalysed by UTP--glucose-1-phosphate uridylyltransferase: PYH37_000894, galU (PYH37_005365).

Betaine biosynthesis, choline => betaine (module M00555, complete in this genome)
Step 1: Choline <=> Betaine aldehyde. Choline + Acceptor <=> Betaine aldehyde + Reduced acceptor (R01025, EC 1.1.99.1). Catalysed by choline dehydrogenase: betA (PYH37_003172).
Step 2: Betaine aldehyde <=> Betaine. Betaine aldehyde + NAD+ + H2O <=> Betaine + NADH + 2 H+ (R02565, EC 1.2.1.8). Catalysed by betaine-aldehyde dehydrogenase: betB (PYH37_003173). Alternatively: Betaine aldehyde + NADP+ + H2O <=> Betaine + NADPH + 2 H+ (R02566, EC 1.2.1.8). Catalysed by betaine-aldehyde dehydrogenase: betB.

Assimilatory nitrate reduction, nitrate => ammonia (module M00531, complete in this genome)
Step 1: Nitrate <=> Nitrite. Nitrite + Acceptor + H2O <=> Nitrate + Reduced acceptor (R00798, EC 1.7.99.-). Catalysed by assimilatory nitrate reductase catalytic subunit: PYH37_001120.
Step 2: Nitrite <=> Ammonia. Ammonia + 3 NAD+ + 2 H2O <=> Nitrite + 3 NADH + 3 H+ (R00787, EC 1.7.1.4). Catalysed by nitrite reductase [NAD(P)H] small subunit: nirD (PYH37_001119); nitrite reductase [NAD(P)H] large subunit: nirB (PYH37_001118). Alternatively: Ammonia + 3 NADP+ + 2 H2O <=> Nitrite + 3 NADPH + 3 H+ (R00789, EC 1.7.1.4). Catalysed by nitrite reductase [NAD(P)H] small subunit: nirD; nitrite reductase [NAD(P)H] large subunit: nirB.

Phosphatidylcholine (PC) biosynthesis, PE => PC (module M00091, complete in this genome)
Step 1: Phosphatidylethanolamine <=> Phosphatidyl-N-methylethanolamine. S-Adenosyl-L-methionine + Phosphatidylethanolamine <=> S-Adenosyl-L-homocysteine + Phosphatidyl-N-methylethanolamine (R02056, EC 2.1.1.17). Catalysed by phosphatidylethanolamine/phosphatidyl-N-methylethanolamine N-methyltransferase: PYH37_002528.
Step 2: Phosphatidyl-N-methylethanolamine <=> Phosphatidyl-N-dimethylethanolamine. S-Adenosyl-L-methionine + Phosphatidyl-N-methylethanolamine <=> S-Adenosyl-L-homocysteine + Phosphatidyl-N-dimethylethanolamine (R03424, EC 2.1.1.71). Catalysed by phosphatidylethanolamine/phosphatidyl-N-methylethanolamine N-methyltransferase: PYH37_002528.
Step 3: Phosphatidyl-N-dimethylethanolamine <=> Phosphatidylcholine. S-Adenosyl-L-methionine + Phosphatidyl-N-dimethylethanolamine <=> S-Adenosyl-L-homocysteine + Phosphatidylcholine (R01320, EC 2.1.1.71). Catalysed by phosphatidylethanolamine/phosphatidyl-N-methylethanolamine N-methyltransferase: PYH37_002528.

Phosphatidylethanolamine (PE) biosynthesis, PA => PS => PE (module M00093, complete in this genome)
Step 1: Phosphatidate <=> CDP-diacylglycerol. CTP + Phosphatidate <=> Diphosphate + CDP-diacylglycerol (R01799, EC 2.7.7.41). Catalysed by phosphatidate cytidylyltransferase: PYH37_002708, PYH37_003749.
Step 2: CDP-diacylglycerol <=> Phosphatidylserine. CDP-diacylglycerol + L-Serine <=> CMP + Phosphatidylserine (R01800, EC 2.7.8.8). Catalysed by CDP-diacylglycerol---serine O-phosphatidyltransferase: PYH37_003364, PYH37_006196.
Step 3: Phosphatidylserine <=> Phosphatidylethanolamine. Phosphatidylserine <=> Phosphatidylethanolamine + CO2 (R02055, EC 4.1.1.65). Catalysed by phosphatidylserine decarboxylase: PYH37_003363.

Arginine biosynthesis, ornithine => arginine (module M00844, complete in this genome)
Step 1: Carbamoyl phosphate + L-Ornithine <=> L-Citrulline. Carbamoyl phosphate + L-Ornithine <=> Orthophosphate + L-Citrulline (R01398, EC 2.1.3.3). Catalysed by ornithine carbamoyltransferase: argF (PYH37_002724).
Step 2: L-Citrulline + L-Aspartate <=> N-(L-Arginino)succinate. ATP + L-Citrulline + L-Aspartate <=> AMP + Diphosphate + N-(L-Arginino)succinate (R01954, EC 6.3.4.5). Catalysed by argininosuccinate synthase: PYH37_005724.
Step 3: N-(L-Arginino)succinate <=> L-Arginine + Fumarate. N-(L-Arginino)succinate <=> Fumarate + L-Arginine (R01086, EC 4.3.2.1). Catalysed by argininosuccinate lyase: argH (PYH37_005146).

UDP-Xyl/L-Ara biosynthesis, UDP-Glc => UDP-Xyl => UDP-L-Ala (module M00997, complete in this genome)
Step 1: UDP-glucose <=> UDP-glucuronate. UDP-glucose + H2O + 2 NAD+ <=> UDP-glucuronate + 2 NADH + 2 H+ (R00286, EC 1.1.1.22). Catalysed by UDPglucose 6-dehydrogenase: rkpK (PYH37_003326).
Step 2: UDP-glucuronate <=> UDP-D-xylose. UDP-glucuronate <=> UDP-D-xylose + CO2 (R01384, EC 4.1.1.35). Catalysed by UDP-glucuronate decarboxylase: PYH37_000303, PYH37_001056, PYH37_002296.
Step 3: UDP-D-xylose <=> UDP-L-arabinose. UDP-L-arabinose <=> UDP-D-xylose (R01473, EC 5.1.3.5). Catalysed by UDP-arabinose 4-epimerase: galE (PYH37_000302).

GDP-Man biosynthesis, Fru-6P => GDP-Man (module M01000, complete in this genome)
Step 1: D-Fructose 6-phosphate <=> D-Mannose 6-phosphate. D-Mannose 6-phosphate <=> D-Fructose 6-phosphate (R00772, EC 5.3.1.8). Catalysed by mannose-6-phosphate isomerase: pmi (PYH37_005523).
Step 2: D-Mannose 6-phosphate <=> D-Mannose 1-phosphate (R01818, EC 5.4.2.8). Catalysed by phosphomannomutase: PYH37_000151, PYH37_000254.
Step 3: D-Mannose 1-phosphate <=> GDP-mannose. GTP + D-Mannose 1-phosphate <=> Diphosphate + GDP-mannose (R00885, EC 2.7.7.13). Catalysed by mannose-1-phosphate guanylyltransferase: PYH37_000152, PYH37_000255.

Cysteine biosynthesis, serine => cysteine (module M00021, complete in this genome)
Step 1: L-Serine <=> O-Acetyl-L-serine. L-Serine + Acetyl-CoA <=> O-Acetyl-L-serine + CoA (R00586, EC 2.3.1.30). Catalysed by serine O-acetyltransferase: cysE (PYH37_003732).
Step 2: O-Acetyl-L-serine + Hydrogen sulfide <=> L-Cysteine. O-Acetyl-L-serine + Hydrogen sulfide <=> L-Cysteine + Acetate (R00897, EC 2.5.1.47). Catalysed by cysteine synthase: cysK (PYH37_002539), PYH37_004036.

C10-C20 isoprenoid biosynthesis, bacteria (module M00364, complete in this genome)
Step 1: Dimethylallyl diphosphate + Isopentenyl diphosphate <=> Geranyl diphosphate. Dimethylallyl diphosphate + Isopentenyl diphosphate <=> Diphosphate + Geranyl diphosphate (R01658, EC 2.5.1.1). Catalysed by farnesyl diphosphate synthase: PYH37_005745, PYH37_005896.
Step 2: Geranyl diphosphate + Isopentenyl diphosphate <=> trans,trans-Farnesyl diphosphate. Geranyl diphosphate + Isopentenyl diphosphate <=> Diphosphate + trans,trans-Farnesyl diphosphate (R02003, EC 2.5.1.10). Catalysed by farnesyl diphosphate synthase: PYH37_005745, PYH37_005896.
Step 3: trans,trans-Farnesyl diphosphate + Isopentenyl diphosphate <=> Geranylgeranyl diphosphate. Reaction R02061. No gene is listed for this step.

Polyamine biosynthesis, arginine => ornithine => putrescine (module M00134, complete in this genome)
Step 1: L-Arginine <=> L-Ornithine. L-Arginine + H2O <=> L-Ornithine + Urea (R00551, EC 3.5.3.1). Catalysed by arginase: PYH37_002503, rocF (PYH37_005551).
Step 2: L-Ornithine <=> Putrescine. L-Ornithine <=> Putrescine + CO2 (R00670, EC 4.1.1.17). Catalysed by ornithine decarboxylase: odc2 (PYH37_005427).

Glutathione biosynthesis, glutamate => glutathione (module M00118, complete in this genome)
Step 1: L-Glutamate <=> gamma-L-Glutamyl-L-cysteine. ATP + L-Glutamate + L-Cysteine <=> ADP + Orthophosphate + gamma-L-Glutamyl-L-cysteine (R00894, EC 6.3.2.2). Catalysed by glutamate---cysteine ligase: PYH37_002984.
Step 2: gamma-L-Glutamyl-L-cysteine <=> Glutathione. ATP + gamma-L-Glutamyl-L-cysteine + Glycine <=> ADP + Orthophosphate + Glutathione (R00497, EC 6.3.2.3). Catalysed by glutathione synthase: PYH37_000827, gshB (PYH37_002536).

CAM (Crassulacean acid metabolism), light (module M00169, complete in this genome)
Step 1: (S)-Malate <=> Pyruvate + CO2. (S)-Malate + NADP+ <=> Pyruvate + CO2 + NADPH + H+ (R00216, EC 1.1.1.40). Catalysed by malate dehydrogenase (oxaloacetate-decarboxylating)(NADP+): PYH37_002603, PYH37_004219, PYH37_006375.
Step 2: Pyruvate <=> Phosphoenolpyruvate. ATP + Pyruvate + Orthophosphate <=> AMP + Phosphoenolpyruvate + Diphosphate (R00206, EC 2.7.9.1). Catalysed by pyruvate, orthophosphate dikinase: ppdK (PYH37_003156).

Proline degradation, proline => glutamate (module M00970, complete in this genome)
Step 1: L-Proline <=> (S)-1-Pyrroline-5-carboxylate. L-Proline + Quinone <=> (S)-1-Pyrroline-5-carboxylate + Hydroquinone (R01253, EC 1.5.5.2). Catalysed by RHH-type transcriptional regulator, proline utilization regulon repressor / proline dehydrogenase / delta 1-pyrroline-5-carboxylate dehydrogenase: putA (PYH37_002678).
Step 2: (S)-1-Pyrroline-5-carboxylate <=> L-Glutamate 5-semialdehyde. L-Glutamate 5-semialdehyde <=> (S)-1-Pyrroline-5-carboxylate + H2O (R03314). Non-enzymatic.
Step 3: L-Glutamate 5-semialdehyde <=> L-Glutamate. L-Glutamate 5-semialdehyde + NADP+ + H2O <=> L-Glutamate + NADPH + H+ (R13148, EC 1.2.1.88). Catalysed by RHH-type transcriptional regulator, proline utilization regulon repressor / proline dehydrogenase / delta 1-pyrroline-5-carboxylate dehydrogenase: putA.

UDP-ManNAcA biosynthesis, UDP-GlcNAc => UDP-ManNAcA (module M01014, complete in this genome)
Step 1: UDP-N-acetyl-alpha-D-glucosamine <=> UDP-N-acetyl-D-mannosamine (R00420, EC 5.1.3.14). Catalysed by UDP-N-acetylglucosamine 2-epimerase (non-hydrolysing): wecB (PYH37_000336).
Step 2: UDP-N-acetyl-D-mannosamine <=> UDP-N-acetyl-D-mannosaminouronate. UDP-N-acetyl-D-mannosamine + 2 NAD+ + H2O <=> UDP-N-acetyl-D-mannosaminouronate + 2 NADH + 2 H+ (R03317, EC 1.1.1.336). Catalysed by UDP-N-acetyl-D-mannosaminuronic acid dehydrogenase: wecC (PYH37_000337).

beta-Oxidation (module M00087, partly present)
Step 1: Palmitoyl-CoA <=> trans-Hexadec-2-enoyl-CoA. Palmitoyl-CoA + FAD <=> trans-Hexadec-2-enoyl-CoA + FADH2 (R01279, EC 1.3.8.7). Catalysed by acyl-CoA dehydrogenase: PYH37_004723.
Step 2: trans-Hexadec-2-enoyl-CoA <=> (S)-3-Hydroxyhexadecanoyl-CoA. (S)-3-Hydroxyhexadecanoyl-CoA <=> trans-Hexadec-2-enoyl-CoA + H2O (R04738, EC 4.2.1.17). Catalysed by enoyl-CoA hydratase: PYH37_002569; 3-hydroxyacyl-CoA dehydrogenase / enoyl-CoA hydratase / 3-hydroxybutyryl-CoA epimerase: PYH37_002739; enoyl-CoA hydratase: PYH37_006063.
Step 3: (S)-3-Hydroxyhexadecanoyl-CoA <=> 3-Oxopalmitoyl-CoA. (S)-3-Hydroxyhexadecanoyl-CoA + NAD+ <=> 3-Oxopalmitoyl-CoA + NADH + H+ (R04737, EC 1.1.1.35). Catalysed by 3-hydroxyacyl-CoA dehydrogenase / enoyl-CoA hydratase / 3-hydroxybutyryl-CoA epimerase: PYH37_002739.
Step 4: 3-Oxopalmitoyl-CoA <=> Tetradecanoyl-CoA + Acetyl-CoA. Reaction R03991. No gene is listed for this step.
Step 5: Tetradecanoyl-CoA <=> trans-Tetradec-2-enoyl-CoA. Tetradecanoyl-CoA + FAD <=> trans-Tetradec-2-enoyl-CoA + FADH2 (R03990, EC 1.3.8.7). Catalysed by acyl-CoA dehydrogenase: PYH37_004723.
